Path2Models BMID000000142257: Synthesis and degradation of ketone bodies
Organism: Alteromonas macleodii AltDE1
4 reactions and 6 genes.
The model assigns no subsystems; reactions are grouped by the KEGG pathway of their KEGG reaction, so a group may be only a fragment of its pathway. Arrows are two-way because the pipeline did not curate directions.

reaction | equation | compartment | EC | gene rule | PMID
(R)-3-Hydroxybutanoate:NAD+ oxidoreductase | (R)-3-hydroxybutanoate + NAD(+) ⇌ H(+) + NADH(2-) + acetoacetate | intracellular | 1.1.1.30 | amad1_07460 | -
(S)-3-hydroxy-3-methylglutaryl-CoA acetoacetate-lyase (acetyl-CoA-forming) | acetoacetate + acetyl-CoA(4-) ⇌ (3S)-3-hydroxy-3-methylglutaryl-CoA(5-) | intracellular | 4.1.3.4 | amad1_08460 | -
succinyl-CoA:acetoacetate CoA-transferase | acetoacetate + succinyl-CoA(5-) ⇌ acetoacetyl-CoA(4-) + succinate(2-) | intracellular | 2.8.3.5 | amad1_10575 or amad1_10580 | -
Acetyl-CoA:acetyl-CoA C-acetyltransferase | CoA + acetoacetyl-CoA(4-) ⇌ 2 acetyl-CoA(4-) | intracellular | 2.3.1.16, 2.3.1.9 | amad1_08490 or amad1_09185 | -